Histidine Metabolism in Mus musculus
Subsystem of iMM1415 (pascalaldo/bigg_models_data), a genome-scale metabolic model of Mus musculus. It holds 11 reactions and 22 genes.

reaction | equation | compartment | EC | gene rule | PMID
HISD | L-Histidine -> Urocanate C6H5N2O2 + Ammonium | cytosol | - | Hal | -
URCN: Urocanase | Urocanate C6H5N2O2 + H2O -> 4-Imidazolone-5-propanoate | cytosol | 4.2.1.49 | Uroc1 | -
IZPN: Imidazolonepropionase | H2O + 4-Imidazolone-5-propanoate -> H+ + N-Formimidoyl-L-glutamate | cytosol | 3.5.2, 3.5.2.7 | - | -
GluForTx: Formimidoyltransferase cyclodeaminase | 5,6,7,8-Tetrahydrofolate + H+ + N-Formimidoyl-L-glutamate -> 5-Formiminotetrahydrofolate + L-Glutamate | cytosol | 2.1.2.5, 4.3.1.4 | (Ftcd) or (Ftcd) | -
HISDC: Histidine decarboxylase | H+ + L-Histidine -> Histamine extracellular + CO2 | cytosol | 4.1.1.22, 4.1.1.28 | (Ddc) or (Hdc) | -
HISTASE | Histamine extracellular + O2 + H2O -> Imidazole-4-acetaldehyde + Hydrogen peroxide + Ammonium | cytosol | 1.4.3.22, 1.4.3.6 | (Aoc1) or (Aoc2) or (Aoc2) | -
IMACTD: Imidazole acetaldeyde dehydrogenase | Imidazole-4-acetaldehyde + Nicotinamide adenine dinucleotide + H2O -> Imidazole-4-acetate + Nicotinamide adenine dinucleotide - reduced + 2 H+ | cytosol | 1.2.1.3 | (Aldh1a1) or (Aldh1a2) or (Aldh3a2) or (Aldh1a2) or (Aldh9a1) or (Aldh7a1) or (Aldh1a2) | -
SAMHISTA: S-Adenosyl-L-methionine:histamine N-tele-methyltransferase | Histamine extracellular + S-Adenosyl-L-methionine -> N-Methylhistamine + S-Adenosyl-L-homocysteine + H+ | cytosol | 2.1.1.8 | Hnmt | -
MHISOR: N-Methylhistamine:oxygen oxidoreductase (deaminating) | H2O + O2 + N-Methylhistamine -> Hydrogen peroxide + 3-Methylimidazole acetaldehyde + Ammonium | cytosol | - | (Aoc1) or (Aoc2) or (Aoc3) or (Aoc2) | -
MACOXO: 3-Methylimidazole acetaldehyde:NAD+ oxidoreductase | H2O + Nicotinamide adenine dinucleotide + 3-Methylimidazole acetaldehyde -> 2 H+ + Nicotinamide adenine dinucleotide - reduced + 3-Methylimidazoleacetic acid | cytosol | - | (Aldh3a1) or (Aldh3b1) or (Maob) or (222) or (Aldh1a3) | -
IMACTD_m: Imidazole acetaldeyde dehydrogenase (mito) | Imidazole-4-acetaldehyde + H2O + Nicotinamide adenine dinucleotide -> Imidazole-4-acetate + Nicotinamide adenine dinucleotide - reduced + 2 H+ | mitochondrion | 1.2.1.3 | (Aldh1b1) or (Aldh4a1) or (Aldh2) or (Aldh4a1) | -

Genes: Ftcd, Hal, Ddc, Hdc, Aoc1, Aoc2, Aldh1a1, Aldh1a2, Aldh3a2, Aldh9a1, Aldh7a1, Aldh1b1, Aldh4a1, Aldh2, Aldh3a1, Aldh3b1, Maob, 222, Aldh1a3, Aoc3, Hnmt, Uroc1